Steroid biosynthesis in an organism or community that the file does not name
Subsystem of Model Exported from COBRA Toolbox (emilpaulitz/PCM), a genome-scale metabolic model of an organism or community that the file does not name. It holds 3 reactions and 15 genes.

1. S-adenosyl-L-methionine:24-methylenelophenol C-methyltransferase (R05776), EC 2.1.1.143
   S-Adenosylmethionine + 24-Methylenelophenol → Adenosylhomocysteine + H+, proton + 24-Ethylidenelophenol  (chloroplast)
   Genes: lcl_NC_035449.2_prot_XP_022022330.1_1435
   Note: Evidence and GPR from Uniprot or BRENDA

2. lanosterol D24-reductase (R05703), EC 1.3.1.72
   Nicotinamide adenine dinucleotide phosphate - reduced + H+, proton + 5alpha-Cholesta-7,24-dien-3beta-ol → Nicotinamide adenine dinucleotide phosphate + Lathosterol  (chloroplast)
   Genes: Potri.008G084800 or Potri.010G170000
   Note: Evidence and GPR from Uniprot or BRENDA

3. S-adenosyl-L-methionine:zymosterol C-methyltransferase (R04427), EC 2.1.1.41
   S-Adenosylmethionine + Zymosterol → Adenosylhomocysteine + H+, proton + Fecosterol  (chloroplast)
   Genes: Potri.015G088400 or Potri.003G102400 or Potri.003G102600 or Potri.007G123500 or Potri.010G052100 or Potri.010G185000 or Potri.001G131400 or Potri.008G181800 or Potri.001G263700 or Potri.009G058600 or Potri.016G056001 or Potri.006G050500
   Note: Evidence and GPR from Uniprot or BRENDA

Genes: lcl_NC_035449.2_prot_XP_022022330.1_1435, Potri.015G088400, Potri.003G102400, Potri.003G102600, Potri.007G123500, Potri.010G052100, Potri.010G185000, Potri.001G131400, Potri.008G181800, Potri.001G263700, Potri.009G058600, Potri.016G056001, Potri.006G050500, Potri.008G084800, Potri.010G170000